One subsystem of 679191.3 (emmamglass/ProbioticsAndWomensHealth), a genome-scale metabolic model of Prevotella amnii CRIS 21A-A: 4 reactions and 3 genes.
The model file names no subsystems; reactions are grouped by the subsystem or pathway that their identifiers have in BiGG, VMH, KEGG or MetaCyc, so a group may be only a fragment of its pathway.
The model names genes by KEGG entries, such as pit:PIN17_A1822. These are probably homologs, not this organism's own genes.

1. 5-Formiminotetrahydrofolate:L-glutamate N-formiminotransferase, EC 2.1.2.5
   5-Formiminotetrahydrofolate + L-Glutamate ⇌ N-Formimino-L-glutamate + Tetrahydrofolate  (cytosol)
   Genes: pit:PIN17_A1822

2. Histidinol dehydrogenase, EC 1.1.1.23
   L-Histidinol + NAD ⇌ NADH + H+ + L-Histidinal  (cytosol)
   Genes: tpi:TREPR_3204

3. Histidinal dehydrogenase, EC 1.1.1.23
   L-Histidinal + H2O + NAD ⇌ L-Histidine + NADH + 2 H+  (cytosol)
   Genes: tpi:TREPR_3204

4. 5-Amino-2-oxopentanoate:2-oxoglutarate aminotransferase, EC 2.6.1.9
   imidazole acetol-phosphate + L-Glutamate ⇌ L-histidinol-phosphate + 2-Oxoglutarate  (cytosol)
   Genes: pdt:Prede_0674

Subsystem: Histidine metabolism